A KEGG organism pathway
Organism: Salmonella enterica subsp. enterica serovar Enteritidis OLF-SE1-1019-1 (Prokaryotes > Bacteria > Enterobacteria > Salmonella)
The steps and any description are KEGG's general ones. This genome's genes are matched to them by orthology.

[Reaction sequence 1]
Step 1: D-Glucose 1-phosphate => dTDP-glucose. dTTP + D-Glucose 1-phosphate <=> Diphosphate + dTDP-glucose (R02328, EC 2.7.7.24). Catalysed by glucose-1-phosphate thymidylyltransferase: IY59_10865.
Step 2: dTDP-glucose => dTDP-4-oxo-6-deoxy-D-glucose. dTDP-glucose <=> dTDP-4-oxo-6-deoxy-D-glucose + H2O (R06513, EC 4.2.1.46). Catalysed by dTDP-glucose 4,6-dehydratase: IY59_10875, IY59_19705.
Step 3: dTDP-4-oxo-6-deoxy-D-glucose <=> dTDP-4-dehydro-beta-L-rhamnose (R06514, EC 5.1.3.13). Catalysed by dTDP-4-dehydrorhamnose 3,5-epimerase: IY59_10860.
Step 4: dTDP-4-dehydro-beta-L-rhamnose => dTDP-L-rhamnose. dTDP-L-rhamnose + NADP+ <=> dTDP-4-dehydro-beta-L-rhamnose + NADPH + H+ (R02777, EC 1.1.1.133). Catalysed by dTDP-4-dehydrorhamnose reductase: IY59_10870.

[Further reactions]
- D-Glucose 1-phosphate <=> D-Glucose 6-phosphate (R08639, EC 5.4.2.2). Catalysed by phosphoglucomutase: IY59_03460.
- 1D-myo-Inositol 3-phosphate => myo-Inositol. 1D-myo-Inositol 3-phosphate + H2O <=> myo-Inositol + Orthophosphate (R01187, EC 3.1.3.25). Catalysed by myo-inositol-1(or 4)-monophosphatase: IY59_13150.
- D-Glucose => D-Glucose 6-phosphate. ATP + D-Glucose <=> ADP + D-Glucose 6-phosphate (R00299, EC 2.7.1.2). Catalysed by glucokinase: glk (IY59_12425).

The pathway described above: Streptomycin biosynthesis - Salmonella enterica subsp. enterica serovar Enteritidis OLF-SE1-1019-1
KEGG pathway senl00521
Class: Metabolism > Biosynthesis of other secondary metabolites

[Modules complete in this genome]
- dTDP-L-Rha biosynthesis, Glc-1P => dTDP-L-Rha (M00793)
